Cardiolipin Biosynthesis CL(8:0/a-15:0/i-15:0/a-25:0) (PW573916)

Organism: Bos taurus
Category: Metabolic
Propagated by homology from PW365122

Description:
Cardiolipin (CL) is an important component of the inner mitochondrial membrane where it constitutes about 20% of the total lipid composition. It is essential for the optimal function of numerous enzymes that are involved in mitochondrial energy metabolism (Wikipedia). Cardiolipin biosynthesis occurs mainly in the mitochondria, but there also exists an alternative synthesis route for CDP-diacylglycerol that takes place in the endoplasmic reticulum. This second route may supplement this pathway. All membrane-localized enzymes are coloured dark green in the image. First, dihydroxyacetone phosphate (or glycerone phosphate) from glycolysis is used by the cytosolic enzyme glycerol-3-phosphate dehydrogenase [NAD(+)] to synthesize sn-glycerol 3-phosphate. Second, the mitochondrial outer membrane enzyme glycerol-3-phosphate acyltransferase esterifies an acyl-group to the sn-1 position of sn-glycerol 3-phosphate to form 1-acyl-sn-glycerol 3-phosphate (lysophosphatidic acid or LPA). Third, the enzyme 1-acyl-sn-glycerol-3-phosphate acyltransferase converts LPA into phosphatidic acid (PA or 1,2-diacyl-sn-glycerol 3-phosphate) by esterifying an acyl-group to the sn-2 position of the glycerol backbone. PA is then transferred to the inner mitochondrial membrane to continue cardiolipin synthesis. Fourth, magnesium-dependent phosphatidate cytidylyltransferase catalyzes the conversion of PA into CDP-diacylglycerol. Fifth, CDP-diacylglycerol--glycerol-3-phosphate 3-phosphatidyltransferase synthesizes phosphatidylglycerophosphate (PGP). Sixth, phosphatidylglycerophosphatase and protein-tyrosine phosphatase dephosphorylates PGP to form phosphatidylglycerol (PG). Last, cardiolipin synthase catalyzes the synthesis of cardiolipin by transferring a phosphatidyl group from a second CDP-diacylglycerol to PG. It requires a divalent metal cation cofactor.

Reactions among these elements:
1. Dihydroxyacetone phosphate + NADH => Glycerol 3-phosphate + NAD; catalysed by Glycerol-3-phosphate dehydrogenase [NAD(+)], cytoplasmic (GPD1)
2. Octanoyl-CoA + Glycerol 3-phosphate => Coenzyme A + LysoPA(8:0/0:0); catalysed by Glycerol-3-phosphate acyltransferase (GNPAT)
3. LysoPA(8:0/0:0) + Anteisopentadecanoyl-CoA => Coenzyme A + PA(8:0/a-15:0); catalysed by 1-Acyl-sn-glycerol-3-phosphate acyltransferase epsilon

Proteins:
Glycerol-3-phosphate dehydrogenase [NAD(+)], cytoplasmic (GPD1, Q5EA88); Glycerol-3-phosphate dehydrogenase [NAD(+)], cytoplasmic (GPD1, Q2HJE6); Phosphatidate cytidylyltransferase 2 (CDS2, A0JNC1); CDP-diacylglycerol--glycerol-3-phosphate 3-phosphatidyltransferase, mitochondrial (PGS1, Q2KJ28); Glycerol-3-phosphate acyltransferase; 1-Acyl-sn-glycerol-3-phosphate acyltransferase epsilon; Phosphatidylglycerophosphatase and protein-tyrosine phosphatase 1; Cardiolipin synthase

Genes in the diagram:
GPAM, AGPAT4, PTPMT1, CRLS1

Metabolites:
Anteisopentadecanoyl-CoA; CDP-DG(i-15:0/a-25:0); Coenzyme A; Cytidine monophosphate; Cytidine triphosphate; Dihydroxyacetone phosphate; Glycerol 3-phosphate; Hydrogen Ion; LysoPA(8:0/0:0); NAD; NADH; Octanoyl-CoA; PA(8:0/a-15:0); PG(16:0/16:0); Phosphate; Pyrophosphate; Water